# Exopolysaccharide biosynthesis - Synechocystis sp. IPPAS B-1465
KEGG pathway syo00543
Organism: Synechocystis sp. IPPAS B-1465 (Prokaryotes > Bacteria > Cyanobacteriota > Synechocystis)
The steps and any description are KEGG's general ones. This genome's genes are matched to them by orthology.
Class: Metabolism > Glycan biosynthesis and metabolism

[Genes]
* C7I86_01895: hypothetical protein [K03818; EC 2.3.1.-]
* C7I86_02030: undecaprenyl/decaprenyl-phosphate alpha-N-acetylglucosaminyl 1-phosphate transferase [K02851; EC 2.7.8.33, 2.7.8.35]
* cysE (C7I86_08255): serine acetyltransferase [K00640; EC 2.3.1.30]
